Phosphatidylcholine Biosynthesis PC(16:1(9Z)/24:0) (SMP0080563, PW081579)

Organism: Bos taurus
Category: Metabolite Pathway / Metabolic
Propagated by homology from SMP0014359

Description
Phosphatidylcholines (PC) are a class of phospholipids that incorporate a phosphocholine headgroup into a diacylglycerol backbone. They are the most abundant phospholipid in eukaryotic cell membranes and has both structural and signalling roles. In eukaryotes, there exist two phosphatidylcholine biosynthesis pathways: the Kennedy pathway and the methylation pathway. The Kennedy pathway begins with the direct phosphorylation of free choline into phosphocholine followed by conversion into CDP-choline and subsequently phosphatidylcholine. It is the major synthesis route in animals. The methylation pathway involves the 3 successive methylations of phosphatidylethanolamine to form phosphatidylcholine. The first reaction of the Kennedy pathway involves the cytosol-localized enzyme choline/ethanolamine kinase catalyzing the conversion of choline into phosphocholine. Second, choline-phosphate cytidylyltransferase, localized to the endoplasmic reticulum membrane, catalyzes the conversion of phosphocholine to CDP-choline. Last, choline/ethanolaminephosphotransferase catalyzes phosphatidylcholine biosynthesis from CDP-choline. It requires either magnesium or manganese ions as cofactors. A parallel Kennedy pathway forms phosphatidylethanolamine from ethanolamine - the only difference being a different enzyme, ethanolamine-phosphate cytidylyltransferase, catalyzing the second step. Phosphatidylethanolamine is also synthesized from phosphatidylserine in the mitochondrial membrane by phosphatidylserine decarboxylase. Phosphatidylethanolamine funnels into the methylation pathway in which phosphatidylethanolamine N-methyltransferase (PEMT) then catalyzes three sequential N-methylation steps to convert phosphatidylethanolamine to phosphatidylcholine. PEMT uses S-adenosyl-L-methionine as a methyl donor.

Proteins
Phosphatidylethanolamine N-methyltransferase (PEMT, Q7YRH6); Phosphatidylserine decarboxylase proenzyme, mitochondrial (PISD, Q58DH2); Ethanolamine-phosphate cytidylyltransferase (PCYT2, Q5EA75); Choline kinase alpha (CHKA, F1MI39); Ethanolaminephosphotransferase 1 (SELENOI, Q17QM4)

Metabolites
Adenosine diphosphate; Adenosine triphosphate; CDP-Choline; CDP-Ethanolamine; Carbon dioxide; Choline; Cytidine monophosphate; Cytidine triphosphate; DG(16:1(9Z)/24:0/0:0); Ethanolamine; Hydrogen Ion; O-Phosphoethanolamine; PC(16:1(9Z)/24:0); PE(16:1(9Z)/24:0); PE-NMe(16:1(9Z)/24:0); PE-NMe2(16:1(9Z)/24:0); PS(16:1(9Z)/24:0); Phosphorylcholine; Pyrophosphate; S-Adenosylhomocysteine; S-Adenosylmethionine

Reactions and transport
1. Ethanolamine + Adenosine triphosphate => Adenosine diphosphate + Hydrogen Ion + O-Phosphoethanolamine; catalyst: Choline kinase alpha (CHKA); EC 2.7.1.82
2. Cytidine triphosphate + O-Phosphoethanolamine => CDP-Ethanolamine + Pyrophosphate; catalyst: Ethanolamine-phosphate cytidylyltransferase (PCYT2); EC 2.7.7.14
3. CDP-Ethanolamine + DG(16:1(9Z)/24:0/0:0) => Cytidine monophosphate + PE(16:1(9Z)/24:0); catalyst: Ethanolaminephosphotransferase 1 (SELENOI)
4. Transport: PE(16:1(9Z)/24:0) [Mitochondrial Inner Membrane] => PE(16:1(9Z)/24:0) [Mitochondrial membrane]
5. Transport: PE(16:1(9Z)/24:0) [Endoplasmic Reticulum Membrane] => PE(16:1(9Z)/24:0) [Mitochondrial membrane]
6. PE(16:1(9Z)/24:0) + S-Adenosylmethionine => S-Adenosylhomocysteine + PE-NMe(16:1(9Z)/24:0); catalyst: Phosphatidylethanolamine N-methyltransferase (PEMT)
7. PE-NMe(16:1(9Z)/24:0) + S-Adenosylmethionine => S-Adenosylhomocysteine + PE-NMe2(16:1(9Z)/24:0); catalyst: Phosphatidylethanolamine N-methyltransferase (PEMT); EC 2.1.1.71
8. PE-NMe2(16:1(9Z)/24:0) + S-Adenosylmethionine => S-Adenosylhomocysteine + PC(16:1(9Z)/24:0); catalyst: Phosphatidylethanolamine N-methyltransferase (PEMT); EC 2.1.1.71
9. Transport: PC(16:1(9Z)/24:0) [Endoplasmic Reticulum Membrane] => PC(16:1(9Z)/24:0) [Mitochondrial membrane]
10. Choline + Adenosine triphosphate => Adenosine diphosphate + Phosphorylcholine; catalyst: Choline kinase alpha (CHKA)
11. Cytidine triphosphate + Phosphorylcholine => CDP-Choline + Pyrophosphate; catalyst: Ethanolamine-phosphate cytidylyltransferase (PCYT2); EC 2.7.7.15
12. DG(16:1(9Z)/24:0/0:0) + CDP-Choline => Cytidine monophosphate + Hydrogen Ion + PC(16:1(9Z)/24:0); catalyst: Ethanolaminephosphotransferase 1 (SELENOI)
13. PS(16:1(9Z)/24:0) => PE(16:1(9Z)/24:0) + Carbon dioxide; catalyst: Phosphatidylserine decarboxylase proenzyme, mitochondrial (PISD)

References
PMID 16305752, PMID 19393038, PMID 6859873